One subsystem of Model Exported from COBRA Toolbox (emilpaulitz/PCM), a genome-scale metabolic model of an organism or community that the file does not name: 7 reactions and 4 genes.

1. Phosphoenolpyruvate:D-erythrose-4-phosphate C-(1-carboxyvinyl)transferase (phosphate hydrolysing, 2-carboxy-2-oxoethyl-forming), EC 2.5.1.54
   H2O, water + Phosphoenolpyruvate + Erythrose 4-phosphate + 0.1111 prot_G00087 -> Orthophosphate + 3-Deoxy-D-arabino-heptulosonate-7-phosphate  (chloroplast)
   Genes: ATAre_6_1G30640

2. Phosphoenolpyruvate:D-erythrose-4-phosphate C-(1-carboxyvinyl)transferase (phosphate hydrolysing, 2-carboxy-2-oxoethyl-forming) (reversible), EC 2.5.1.54
   Orthophosphate + 3-Deoxy-D-arabino-heptulosonate-7-phosphate + 0.1111 prot_G00087 -> H2O, water + Phosphoenolpyruvate + Erythrose 4-phosphate  (chloroplast)
   Genes: ATAre_6_1G30640

3. Phosphoenolpyruvate:D-erythrose-4-phosphate C-(1-carboxyvinyl)transferase (phosphate hydrolysing, 2-carboxy-2-oxoethyl-forming), EC 2.5.1.54
   H2O, water + Phosphoenolpyruvate + Erythrose 4-phosphate + 0.106965 prot_G01009 -> Orthophosphate + 3-Deoxy-D-arabino-heptulosonate-7-phosphate  (chloroplast)
   Genes: ATAre_6_4G40610

4. Phosphoenolpyruvate:D-erythrose-4-phosphate C-(1-carboxyvinyl)transferase (phosphate hydrolysing, 2-carboxy-2-oxoethyl-forming) (reversible), EC 2.5.1.54
   Orthophosphate + 3-Deoxy-D-arabino-heptulosonate-7-phosphate + 0.106965 prot_G01009 -> H2O, water + Phosphoenolpyruvate + Erythrose 4-phosphate  (chloroplast)
   Genes: ATAre_6_4G40610

5. Phosphoenolpyruvate:D-erythrose-4-phosphate C-(1-carboxyvinyl)transferase (phosphate hydrolysing, 2-carboxy-2-oxoethyl-forming), EC 2.5.1.54
   H2O, water + Phosphoenolpyruvate + Erythrose 4-phosphate + 0.110316 prot_G01148 -> Orthophosphate + 3-Deoxy-D-arabino-heptulosonate-7-phosphate  (chloroplast)
   Genes: ATAre_6_4G47000

6. Phosphoenolpyruvate:D-erythrose-4-phosphate C-(1-carboxyvinyl)transferase (phosphate hydrolysing, 2-carboxy-2-oxoethyl-forming) (reversible), EC 2.5.1.54
   Orthophosphate + 3-Deoxy-D-arabino-heptulosonate-7-phosphate + 0.110316 prot_G01148 -> H2O, water + Phosphoenolpyruvate + Erythrose 4-phosphate  (chloroplast)
   Genes: ATAre_6_4G47000

7. 2-Dehydro-3-deoxy-D-arabino-heptonate 7-phosphate phosphate-lyase (cyclyzing), EC 4.2.3.4
   3-Deoxy-D-arabino-heptulosonate-7-phosphate + 0.000445233 prot_G01386 -> Orthophosphate + 3-Dehydroquinate  (chloroplast)
   Genes: ATAre_6_5G64170

Subsystem: MetaCyc:3-dehydroquinate biosynthesis I